Pantothenate and CoA biosynthesis in Roseobacter denitrificans OCh 114
Subsystem of KBase model GCF_000014045.1, a genome-scale metabolic model of Roseobacter denitrificans OCh 114. It holds 11 reactions and 11 genes.
The model file names no subsystems; reactions are grouped by the subsystem or pathway that their identifiers have in BiGG, VMH, KEGG or MetaCyc, so a group may be only a fragment of its pathway.

reaction | equation | compartment | EC | gene rule | PMID
rxn06023_c0: CoA:apo-[acyl-carrier-protein] pantetheinephosphotransferase | CoA + apo-ACP ⇌ Adenosine 3-5-bisphosphate + ACP | cytosol | 2.7.8.-, 2.7.8.7 | RD1_RS06300 | -
rxn12510_c0: ATP:pantothenate 4'-phosphotransferase | ATP + PAN ⇌ ADP + H+ + 4-phosphopantothenate | cytosol | 2.7.1.33 | RD1_RS14995 | -
rxn09177_c0: (R)-4'-Phosphopantothenate:L-cysteine ligase | CTP + L-Cysteine + 4-phosphopantothenate → PPi + CMP + 2 H+ + (R)-4'-Phosphopantothenoyl-L-cysteine | cytosol | 6.3.2.5 | RD1_RS05530 | -
rxn02341_c0: N-[(R)-4'-Phosphopantothenoyl]-L-cysteine carboxy-lyase | H+ + (R)-4'-Phosphopantothenoyl-L-cysteine → CO2 + Phosphopantetheine | cytosol | 4.1.1.36 | RD1_RS05530 | -
rxn02175_c0: ATP:pantetheine-4'-phosphate adenylyltransferase | ATP + Phosphopantetheine ⇌ PPi + Dephospho-CoA | cytosol | 2.7.7.3 | RD1_RS13740 | -
rxn00100_c0: ATP:dephospho-CoA 3'-phosphotransferase | ATP + Dephospho-CoA → ADP + CoA + H+ | cytosol | 2.7.1.24 | RD1_RS02045 | -
rxn12512_c0: (R)-4'-Phosphopantothenate:L-cysteine ligase | ATP + L-Cysteine + 4-phosphopantothenate → PPi + AMP + 2 H+ + (R)-4'-Phosphopantothenoyl-L-cysteine | cytosol | 6.3.2.5, 6.3.2.51 | RD1_RS05530 | -
rxn01790_c0: (R)-Pantoate:NADP+ 2-oxidoreductase | NADP + Pantoate ⇌ NADPH + H+ + 2-Dehydropantoate | cytosol | 1.1.1.169 | RD1_RS09035 or RD1_RS10150 | -
rxn00912_c0: 5,10-Methylenetetrahydrofolate:3-methyl-2-oxobutanoate hydroxymethyltransferase | H2O + 3-Methyl-2-oxobutanoate + 5-10-Methylenetetrahydrofolate ⇌ Tetrahydrofolate + 2-Dehydropantoate | cytosol | 2.1.2.11 | RD1_RS00415 | -
rxn02186_c0: 2,3-Dihydroxy-3-methylbutanoate:NADP+ oxidoreductase (isomerizing) | NADPH + H+ + ALCTT ⇌ NADP + 2,3-Dihydroxy-isovalerate | cytosol | 1.1.1.86 | RD1_RS09035 | -
rxn00898_c0: 2,3-Dihydroxy-3-methylbutanoate hydro-lyase | 2,3-Dihydroxy-isovalerate → H2O + 3-Methyl-2-oxobutanoate | cytosol | 4.2.1.9 | RD1_RS16955 and RD1_RS03155 and RD1_RS01550 | -